A KEGG organism pathway
Organism: Salmonella enterica subsp. enterica serovar Tennessee (Prokaryotes > Bacteria > Enterobacteria > Salmonella)
Derived from the reference map by orthology, which does not show that the pathway is active here.

[Reaction sequence 1 (genes listed for only part of it)]
1) L-Glutamate => 4-Aminobutanoate. Reaction R00261. No gene is listed for this step.
2) 4-Aminobutanoate <=> Succinate semialdehyde. 4-Aminobutanoate + 2-Oxoglutarate <=> Succinate semialdehyde + L-Glutamate (R01648, EC 2.6.1.19). Catalysed by 4-aminobutyrate aminotransferase / (S)-3-amino-2-methylpropionate transaminase / 5-aminovalerate transaminase: SEET0819_20770.
3) Succinate semialdehyde => Succinate. Succinate semialdehyde + NAD+ + H2O <=> Succinate + NADH + H+ (R00713, EC 1.2.1.16, 1.2.1.24). Catalysed by succinate-semialdehyde dehydrogenase / glutarate-semialdehyde dehydrogenase: SEET0819_06515, gabD (SEET0819_20765); succinate-semialdehyde dehydrogenase: SEET0819_14290. Alternatively: Succinate semialdehyde + NADP+ + H2O <=> Succinate + NADPH + H+ (R00714, EC 1.2.1.16, 1.2.1.79). Catalysed by succinate-semialdehyde dehydrogenase / glutarate-semialdehyde dehydrogenase: SEET0819_06515, gabD; succinate-semialdehyde dehydrogenase: SEET0819_14290.

[Further reactions]
- Acetyl-CoA <=> Acetoacetyl-CoA. 2 Acetyl-CoA <=> CoA + Acetoacetyl-CoA (R00238, EC 2.3.1.9). Catalysed by acetyl-CoA C-acetyltransferase: SEET0819_21965.
- Acetoacetyl-CoA <=> Acetoacetate. Acetoacetyl-CoA + Acetate <=> Acetoacetate + Acetyl-CoA (R01359, EC 2.8.3.8). Catalysed by acetate CoA-transferase: SEET0819_13430.
- Succinate <=> Fumarate. Quinone + Succinate <=> Hydroquinone + Fumarate (R02164, EC 1.3.5.1). Catalysed by succinate dehydrogenase flavoprotein subunit: sdhA (SEET0819_10580); succinate dehydrogenase iron-sulfur subunit: sdhB (SEET0819_10585); succinate dehydrogenase cytochrome b subunit: sdhC (SEET0819_10570); succinate dehydrogenase membrane anchor subunit: sdhD (SEET0819_10575); succinate dehydrogenase flavoprotein subunit: SEET0819_05590; succinate dehydrogenase iron-sulfur subunit: SEET0819_05585; succinate dehydrogenase subunit C: SEET0819_05580; succinate dehydrogenase subunit D: SEET0819_05575.
- Pyruvate => Acetyl-CoA. Acetyl-CoA + Formate <=> CoA + Pyruvate (R00212, EC 2.3.1.54). Catalysed by formate C-acetyltransferase: SEET0819_11775, SEET0819_23215.
- Pyruvate => (S)-2-Acetolactate. (S)-2-Acetolactate + CO2 <=> 2 Pyruvate (R00226, EC 2.2.1.6). Catalysed by acetolactate synthase I/II/III large subunit: SEET0819_02805, SEET0819_03350, SEET0819_07460; acetolactate synthase I/III small subunit: SEET0819_02800, ilvH (SEET0819_07465); acetolactate synthase II small subunit: ilvM (SEET0819_03355).
- Pyruvate => Acetyl-CoA. 2 Reduced ferredoxin + Acetyl-CoA + CO2 + 2 H+ <=> 2 Oxidized ferredoxin + Pyruvate + CoA (R01196, EC 1.2.7.1). Catalysed by pyruvate-ferredoxin/flavodoxin oxidoreductase: SEET0819_14950.
- Butanal => Butanoyl-CoA. Butanal + CoA + NAD+ <=> Butanoyl-CoA + NADH + H+ (R01172, EC 1.2.1.10). Catalysed by acetaldehyde dehydrogenase / alcohol dehydrogenase: SEET0819_11060, SEET0819_15485.
- Butanoyl-CoA <=> Butanoic acid. Butanoyl-CoA + Acetate <=> Butanoic acid + Acetyl-CoA (R01179, EC 2.8.3.8). Catalysed by acetate CoA-transferase: SEET0819_13430.
- Crotonoyl-CoA <=> (S)-3-Hydroxybutanoyl-CoA. (S)-3-Hydroxybutanoyl-CoA <=> Crotonoyl-CoA + H2O (R03026, EC 4.2.1.17). Catalysed by 3-hydroxyacyl-CoA dehydrogenase / enoyl-CoA hydratase / 3-hydroxybutyryl-CoA epimerase: fadJ (SEET0819_19040); 3-hydroxyacyl-CoA dehydrogenase / enoyl-CoA hydratase / 3-hydroxybutyryl-CoA epimerase / enoyl-CoA isomerase: fadB (SEET0819_03750).
- (S)-3-Hydroxybutanoyl-CoA <=> Acetoacetyl-CoA. (S)-3-Hydroxybutanoyl-CoA + NAD+ <=> Acetoacetyl-CoA + NADH + H+ (R01975, EC 1.1.1.35). Catalysed by 3-hydroxyacyl-CoA dehydrogenase / enoyl-CoA hydratase / 3-hydroxybutyryl-CoA epimerase: fadJ; 3-hydroxyacyl-CoA dehydrogenase / enoyl-CoA hydratase / 3-hydroxybutyryl-CoA epimerase / enoyl-CoA isomerase: fadB.
- (S)-3-Hydroxybutanoyl-CoA <=> (R)-3-Hydroxybutanoyl-CoA (R03276, EC 5.1.2.3). Catalysed by 3-hydroxyacyl-CoA dehydrogenase / enoyl-CoA hydratase / 3-hydroxybutyryl-CoA epimerase: fadJ; 3-hydroxyacyl-CoA dehydrogenase / enoyl-CoA hydratase / 3-hydroxybutyryl-CoA epimerase / enoyl-CoA isomerase: fadB.
- 4-Hydroxybutanoic acid <=> Succinate semialdehyde. 4-Hydroxybutanoic acid + NAD+ <=> Succinate semialdehyde + NADH + H+ (R01644, EC 1.1.1.61). Catalysed by 4-hydroxybutyrate dehydrogenase / sulfolactaldehyde 3-reductase: SEET0819_03940.
- Glutaconyl-1-CoA => Crotonoyl-CoA. Glutaconyl-1-CoA <=> Crotonoyl-CoA + CO2 (R03028, EC 1.3.8.6, 7.2.4.5). Catalysed by carboxybiotin decarboxylase: SEET0819_00360, SEET0819_07165, SEET0819_10780.

Name of this pathway: Butanoate metabolism - Salmonella enterica subsp. enterica serovar Tennessee
KEGG pathway senc00650
Class: Metabolism > Carbohydrate metabolism
